Viral life cycle - HIV-1 - Pseudomonas monteilii SB3101
KEGG pathway pmot03250
Organism: Pseudomonas monteilii SB3101 (Prokaryotes > Bacteria > other Gammaproteobacteria > Pseudomonas)
The steps and any description are KEGG's general ones. This genome's genes are matched to them by orthology.
Class: Genetic Information Processing > Information processing in viruses

Genes:
  X970_18600: peptidyl-prolyl cis-trans isomerase [K03767; EC 5.2.1.8]
